Pathway: Two-component system - Staphylococcus aureus 08BA02176 (LA-MRSA)
KEGG pathway saub02020
Organism: Staphylococcus aureus 08BA02176 (LA-MRSA) (Prokaryotes > Bacteria > Bacilli > Staphylococcus)
The steps and any description are KEGG's general ones. This genome's genes are matched to them by orthology.
Class: Environmental Information Processing > Signal transduction

Interactions and regulation (reference wiring, genes placed by orthology)
Orthophosphate is linked to phoR (relation type not given).
phoR activates phoP by phosphorylation.
phoP induces expression of phoB.
Potassium cation activates kdpD.
kdpD activates kdpE by phosphorylation.
kdpE induces expression of kdpA, kdbP and kdpC.
vraS activates vraR by phosphorylation.
Oxygen is linked to srrB (relation type not given).
srrB activates srrA by phosphorylation.
srrA induces expression of ctaA.
yycG activates yycF by phosphorylation.
Oxygen is linked to C248_2439 [nreB] (relation type not given).
C248_2439 [nreB] activates C248_2438 [nreC] by phosphorylation.
C248_2438 [nreC] induces expression of narT, C248_2440 [nreA], C248_2439 [nreB], C248_2438 [nreC], narG, narH, narJ and narI.
Bacitracin is linked to the complex of C248_2689 [braE] + C248_2690 [braD] (relation type not given).
saeS activates saeR by phosphorylation.
Colistin sulfate/Polymyxin B is linked to the complex of C248_0745 [vraF] + C248_0746 [vraG] (relation type not given).
arlS activates arlR by phosphorylation.
lytS activates lytR by phosphorylation.
lytR induces expression of lrgA and lrgB.
agrD is linked to agrC via AIP-1/AIP-2/AIP-3.
agrC activates agrA by phosphorylation.
D-Glucose 6-phosphate is linked to the complex of C248_0208 [hptA] + C248_0207 [hptS] (relation type not given).
C248_0207 [hptS] activates C248_0206 [hptR] by phosphorylation.
C248_0206 [hptR] induces expression of uhpT.
C248_2689 [braE] activates C248_2691 [braS].
C248_2691 [braS] activates C248_2692 [braR] by phosphorylation.
C248_2692 [braR] induces expression of C248_2690 [braD], C248_2689 [braE], vraD and vraE.
C248_0746 [vraG] activates C248_0744 [graS].
C248_0744 [graS] activates C248_0743 [graR] by phosphorylation.
C248_0743 [graR] induces expression of mprF, C248_0745 [vraF], C248_0746 [vraG], dltA, dltB, dltC and dltD.

Genes
phoR (C248_1734): alkaline phosphatase synthesis sensor protein [K07636; EC 2.7.13.3]
phoP (C248_1735): alkaline phosphatase synthesis transcriptional regulatory protein [K07658]
phoB (C248_2694): Alkaline phosphatase [K01077; EC 3.1.3.1]
C248_1428: phosphate-binding lipoprotein [K02040]
C248_1770: putative protease [K04771; EC 3.4.21.107]
kdpD (C248_2090): sensor kinase protein [K07646; EC 2.7.13.3]
kdpE (C248_2091): response regulator protein [K07667]
kdpA (C248_2089): putative potassium-transporting ATPase a chain [K01546]
kdbP (C248_2088): kdbP [K01547; EC 7.2.2.6]
kdpC (C248_2087): putative potassium-transporting ATPase C chain [K01548]
srrB (C248_1531): sensor kinase protein [K07651; EC 2.7.13.3]
srrA (C248_1532): response regulator protein [K07775]
ctaA (C248_1142): putative heme A synthase [K02259; EC 1.17.99.9]
yycG (C248_0022): sensor kinase protein [K07652; EC 2.7.13.3]
yycF (C248_0021): response regulator protein [K07668]
dnaA (C248_0001): chromosomal replication initiator protein DnaA [K02313]
saeS (C248_0789): histidine kinase protein [K10681; EC 2.7.13.3]
saeR (C248_0790): response regulator protein [K10682]
vraD (C248_2767): ABC transporter ATP-binding protein [K11631]
vraE (C248_2768): ABC transporter permease protein [K11632]
C248_2689: putative membrane protein [K19084]
C248_2690: ABC transporter ATP-binding protein [K19083]
C248_2691: sensor kinase protein [K19081; EC 2.7.13.3]
C248_2692: response regulator protein [K19082]
C248_0746: putative ABC transporter permease [K19080]
C248_0745: putative ABC transporter protein [K19079]
C248_0744: putative sensor histidine kinase protein [K19077; EC 2.7.13.3]
C248_0743: putative response regulator protein [K19078]
dltA (C248_0931): D-alanine-D-alanyl carrier protein ligase [K03367; EC 6.1.1.13]
dltB (C248_0932): putative activated D-alanine transport protein [K03739]
dltC (C248_0933): D-alanyl carrier protein [K14188; EC 6.1.1.13]
dltD (C248_0934): putative lipoteichoic acid biosynthesis protein [K03740]
mprF (C248_1397): putative membrane protein [K14205; EC 2.3.2.3]
arlS (C248_1453): sensor kinase protein [K18940; EC 2.7.13.3]
arlR (C248_1454): response regulator protein [K18941]
C248_0952: hypothetical protein [K06347]
C248_1743: NAD-dependent malic enzyme [K00027; EC 1.1.1.38]
lytS (C248_0248): autolysin sensor kinase protein [K07704; EC 2.7.13.3]
lytR (C248_0249): autolysin response regulator protein [K07705]
lrgA (C248_0250): holin-like protein [K05338]
lrgB (C248_0251): holin-like protein [K05339]
agrB (C248_2040): Regulator protein agrB [K07813]
agrD (C248_2041): Regulator protein agrD [K07800]
agrC (C248_2042): Regulator protein agrC [K07706; EC 2.7.13.3]
agrA (C248_2043): autoinducer sensor protein response regulator protein [K07707]
narG (C248_2444): nitrate reductase alpha chain [K00370; EC 1.7.5.1, 1.7.99.-]
narH (C248_2443): nitrate reductase beta chain [K00371; EC 1.7.5.1, 1.7.99.-]
narI (C248_2441): putative nitrate reductase gamma chain [K00374; EC 1.7.5.1, 1.7.99.-]
narJ (C248_2442): respiratory nitrate reductase delta chain [K00373]
uhpT (C248_0205): putative sugar phosphate transport protein [K07784]
vraS (C248_1957): histidine kinase sensor [K07681; EC 2.7.13.3]
vraR (C248_1956): putative response regulator [K07694]
C248_2439: putative histidine kinase [K07683; EC 2.7.13.3]
C248_2438: putative response regulator [K07696]
C248_2440: hypothetical protein [K10851]
narT (C248_2435): nitrite transport protein [K10850]
glnA (C248_1343): glutamine synthetase [K01915; EC 6.3.1.2]
C248_0651: putative ketoacyl-CoA thiolase [K00626; EC 2.3.1.9]
thl (C248_0409): acetyl-CoA acetyltransferase [K00626; EC 2.3.1.9]
C248_0208: putative lipoprotein [K25211]
C248_0207: putative sensor kinase protein [K25212; EC 2.7.13.3]
C248_0206: putative response regulator [K25213]
C248_1112: putative cytochrome ubiquinol oxidase [K00425; EC 7.1.1.7]
C248_1113: putative membrane protein [K00426; EC 7.1.1.7]
C248_1953: low molecular weight phosphotyrosine protein phosphatase [K25307; EC 3.1.3.48]
capP (C248_0153): capsular polysaccharide synthesis enzyme [K01791; EC 5.1.3.14]
mnaA (C248_2125): UDP-GlcNAc 2-epimerase [K01791; EC 5.1.3.14]
capO (C248_0152): capsular polysaccharide synthesis enzyme [K02472; EC 1.1.1.336]
